KBase model GCF_001460635.1: Pantothenate and CoA biosynthesis
Organism: Helicobacter typhlonius
11 reactions and 9 genes.
The model file names no subsystems; reactions are grouped by the subsystem or pathway that their identifiers have in BiGG, VMH, KEGG or MetaCyc, so a group may be only a fragment of its pathway.

reaction | equation | compartment | EC | gene rule | PMID
CoA:apo-[acyl-carrier-protein] pantetheinephosphotransferase | CoA + apo-ACP <-> Adenosine 3-5-bisphosphate + ACP | cytosol | 2.7.8.-, 2.7.8.7 | BN2458_RS01790 | -
ATP:pantothenate 4'-phosphotransferase | ATP + PAN <-> ADP + H+ + 4-phosphopantothenate | cytosol | 2.7.1.33 | BN2458_RS06500 | -
(R)-4'-Phosphopantothenate:L-cysteine ligase | CTP + L-Cysteine + 4-phosphopantothenate -> PPi + CMP + 2 H+ + (R)-4'-Phosphopantothenoyl-L-cysteine | cytosol | 6.3.2.5 | coaBC | -
N-[(R)-4'-Phosphopantothenoyl]-L-cysteine carboxy-lyase | H+ + (R)-4'-Phosphopantothenoyl-L-cysteine -> CO2 + Phosphopantetheine | cytosol | 4.1.1.36 | coaBC | -
ATP:pantetheine-4'-phosphate adenylyltransferase | ATP + Phosphopantetheine <-> PPi + Dephospho-CoA | cytosol | 2.7.7.3 | coaD | -
ATP:dephospho-CoA 3'-phosphotransferase | ATP + Dephospho-CoA -> ADP + CoA + H+ | cytosol | 2.7.1.24 | coaE | -
(R)-4'-Phosphopantothenate:L-cysteine ligase | ATP + L-Cysteine + 4-phosphopantothenate -> PPi + AMP + 2 H+ + (R)-4'-Phosphopantothenoyl-L-cysteine | cytosol | 6.3.2.5, 6.3.2.51 | coaBC | -
(R)-Pantoate:NADP+ 2-oxidoreductase | NADP + Pantoate <-> NADPH + H+ + 2-Dehydropantoate | cytosol | 1.1.1.169 | ilvC | -
5,10-Methylenetetrahydrofolate:3-methyl-2-oxobutanoate hydroxymethyltransferase | H2O + 3-Methyl-2-oxobutanoate + 5-10-Methylenetetrahydrofolate <-> Tetrahydrofolate + 2-Dehydropantoate | cytosol | 2.1.2.11 | panB | -
2,3-Dihydroxy-3-methylbutanoate:NADP+ oxidoreductase (isomerizing) | NADPH + H+ + ALCTT <-> NADP + 2,3-Dihydroxy-isovalerate | cytosol | 1.1.1.86 | ilvC | -
2,3-Dihydroxy-3-methylbutanoate hydro-lyase | 2,3-Dihydroxy-isovalerate -> H2O + 3-Methyl-2-oxobutanoate | cytosol | 4.2.1.9 | ilvD and BN2458_RS01415 | -

Genes: coaBC, ilvD, BN2458_RS01415, coaE, coaD, BN2458_RS01790, BN2458_RS06500, ilvC, panB